urea cycle in an organism or community that the file does not name
Subsystem of IAI1 (AuReMe/MeneVal), a genome-scale metabolic model of an organism or community that the file does not name. It holds 4 reactions and 7 genes.

1. carbamoyl phosphate synthetase small subunit, glutamine amidotransferase
   2 ATP + hydrogencarbonate + ammonium => 2 ADP + phosphate + carbamoyl phosphate + 2 H+  (cytosol)
   Genes: (ECIAI1_0033) or (ECIAI1_0034)

2. ornithine carbamoyltransferase 1
   L-ornithine + carbamoyl phosphate <=> H+ + L-citrulline + phosphate  (cytosol)
   Genes: (ECIAI1_4485) or (ECIAI1_2990)

3. argininosuccinate synthetase
   L-aspartate + ATP + L-citrulline => H+ + L-arginino-succinate + diphosphate + AMP  (cytosol)
   Genes: ECIAI1_3321

4. argininosuccinate lyase
   L-arginino-succinate <=> fumarate + L-arginine  (cytosol)
   Genes: (ECIAI1_4249) or (ECIAI1_4168)

Genes: ECIAI1_4249, ECIAI1_4168, ECIAI1_3321, ECIAI1_4485, ECIAI1_2990, ECIAI1_0033, ECIAI1_0034